Nitrotoluene degradation in Desulfovibrio vulgaris (strain Miyazaki F / DSM 19637)
Subsystem of Path2Models BMID000000140595, a genome-scale metabolic model of Desulfovibrio vulgaris (strain Miyazaki F / DSM 19637). It holds 2 reactions and 9 genes.
The model assigns no subsystems; reactions are grouped by the KEGG pathway of their KEGG reaction, so a group may be only a fragment of its pathway. Arrows are two-way because the pipeline did not curate directions.

reaction | equation | compartment | EC | gene rule | PMID
MNXR17779_i: R08035 | 2,4,6-triaminotoluene ⇌ 2,4-Diamino-6-hydroxylaminotoluene | intracellular | 1.8.99.3 | DvMF_1553 or DvMF_1554 | -
MNXR17778_i: R08034 | 2,4-Diamino-6-nitrotoluene ⇌ 2,4-Diamino-6-hydroxylaminotoluene | intracellular | 1.12.7.2, 1.12.99.6, 1.2.7.1, 1.2.7.4, 1.2.99.2, 2.1.1.245 | DvMF_2233 or DvMF_3187 or DvMF_0270 or DvMF_0271 or DvMF_0273 or DvMF_0274 or DvMF_1732 | -

Genes: DvMF_1553, DvMF_1554, DvMF_2233, DvMF_3187, DvMF_0270, DvMF_0271, DvMF_0273, DvMF_0274, DvMF_1732